Cardiolipin Biosynthesis CL(14:0/a-17:0/22:0/24:0) (SMP0202784, PW204477)

Organism: Homo sapiens
Category: Metabolic

Summary
Cardiolipin (CL) is an important component of the inner mitochondrial membrane where it constitutes about 20% of the total lipid composition. It is essential for the optimal function of numerous enzymes that are involved in mitochondrial energy metabolism (Wikipedia). Cardiolipin biosynthesis occurs mainly in the mitochondria, but there also exists an alternative synthesis route for CDP-diacylglycerol that takes place in the endoplasmic reticulum. This second route may supplement this pathway. All membrane-localized enzymes are coloured dark green in the image. First, dihydroxyacetone phosphate (or glycerone phosphate) from glycolysis is used by the cytosolic enzyme glycerol-3-phosphate dehydrogenase [NAD(+)] to synthesize sn-glycerol 3-phosphate. Second, the mitochondrial outer membrane enzyme glycerol-3-phosphate acyltransferase esterifies an acyl-group to the sn-1 position of sn-glycerol 3-phosphate to form 1-acyl-sn-glycerol 3-phosphate (lysophosphatidic acid or LPA). Third, the enzyme 1-acyl-sn-glycerol-3-phosphate acyltransferase converts LPA into phosphatidic acid (PA or 1,2-diacyl-sn-glycerol 3-phosphate) by esterifying an acyl-group to the sn-2 position of the glycerol backbone. PA is then transferred to the inner mitochondrial membrane to continue cardiolipin synthesis. Fourth, magnesium-dependent phosphatidate cytidylyltransferase catalyzes the conversion of PA into CDP-diacylglycerol. Fifth, CDP-diacylglycerol--glycerol-3-phosphate 3-phosphatidyltransferase synthesizes phosphatidylglycerophosphate (PGP). Sixth, phosphatidylglycerophosphatase and protein-tyrosine phosphatase dephosphorylates PGP to form phosphatidylglycerol (PG). Last, cardiolipin synthase catalyzes the synthesis of cardiolipin by transferring a phosphatidyl group from a second CDP-diacylglycerol to PG. It requires a divalent metal cation cofactor.

Proteins
Glycerol-3-phosphate dehydrogenase [NAD(+)], cytoplasmic (GPD1, P21695); 1-Acyl-sn-glycerol-3-phosphate acyltransferase epsilon (AGPAT5, Q9NUQ2); Phosphatidate cytidylyltransferase 2 (CDS2, O95674); CDP-diacylglycerol--glycerol-3-phosphate 3-phosphatidyltransferase, mitochondrial (PGS1, Q32NB8); Phosphatidylglycerophosphatase and protein-tyrosine phosphatase 1 (PTPMT1, Q8WUK0); Cardiolipin synthase (CRLS1, Q9UJA2); Glycerol-3-phosphate acyltransferase

Genes in the diagram
GPAM

Metabolites
Anteisoheptadecanoyl-CoA; CDP-DG(22:0/24:0); Coenzyme A; Cytidine monophosphate; Cytidine triphosphate; Dihydroxyacetone phosphate; Glycerol 3-phosphate; Hydrogen Ion; LysoPA(14:0/0:0); NAD; NADH; PG(16:0/16:0); Phosphate; Pyrophosphate; Tetradecanoyl-CoA ; Water

Reactions among these elements
1. Dihydroxyacetone phosphate + NADH => Glycerol 3-phosphate + NAD; catalyst: Glycerol-3-phosphate dehydrogenase [NAD(+)], cytoplasmic (GPD1)
2. Tetradecanoyl-CoA  + Glycerol 3-phosphate => Coenzyme A + LysoPA(14:0/0:0); catalyst: Glycerol-3-phosphate acyltransferase (GPAM), glycerol-3-phosphate acyltransferase

References
PMID 16678169, PMID 21173190, PMID 22409430, PMID 16460752, PMID 24549054, PMID 7772607, PMID 14702039, PMID 17974005